One subsystem of NGO_556_polished (aimeepotter/Gc_GENRE_2022), a genome-scale metabolic model of an organism or community that the file does not name: 6 reactions and 10 genes.
The model file names no subsystems; reactions are grouped by the subsystem or pathway that their identifiers have in BiGG, VMH, KEGG or MetaCyc, so a group may be only a fragment of its pathway.

1. DHNPA2
   Dihydroneopterin -> 6-hydroxymethyl-dihydropterin + Glycolaldehyde  (default)
   Genes: NGO0857

2. Glycolaldehyde dehydrogenase, EC 1.2.1.21
   Glycolaldehyde + H2O + Nicotinamide-adenine-dinucleotide -> Glycolate + 2 H + Nicotinamide-adenine-dinucleotide--reduced  (default)
   Genes: NGO2114

3. Glycine Cleavage System, EC 1.4.4.2, 1.8.1.4, 2.1.2.10
   Glycine + Nicotinamide-adenine-dinucleotide + 5-6-7-8-Tetrahydrofolate <-> CO2 + 5-10-Methylenetetrahydrofolate + Nicotinamide-adenine-dinucleotide--reduced + Ammonium  (default)
   Genes: NGO0562 and NGO0915 and NGO0925 and NGO1325 and NGO1404 and NGO1406

4. Methylenetetrahydrofolate dehydrogenase (NADP), EC 1.5.1.5
   5-10-Methylenetetrahydrofolate + Nicotinamide-adenine-dinucleotide-phosphate <-> 5-10-Methenyltetrahydrofolate + Nicotinamide-adenine-dinucleotide-phosphate--reduced  (default)
   Genes: NGO0929

5. 5,10-methylenetetrahydrofolate reductase (NADH), EC 1.5.1.20
   1e-07 Flavin-adenine-dinucleotide-oxidized + 2 H + 5-10-Methylenetetrahydrofolate + Nicotinamide-adenine-dinucleotide--reduced -> 5-Methyltetrahydrofolate + Nicotinamide-adenine-dinucleotide  (default)
   Genes: NGO0929

6. Aminomethyltransferase, EC 2.1.2.10
   5-Formyltetrahydrofolate + H -> H2O + 5-10-Methenyltetrahydrofolate  (default)
   Genes: NGO1977 and NGO1406

Genes: NGO0857, NGO2114, NGO0562, NGO0915, NGO0925, NGO1325, NGO1404, NGO1406, NGO0929, NGO1977

Subsystem: Folate Metabolism